One subsystem of BiGGr 562_13747, a genome-scale metabolic model of Escherichia coli (genome 562.13747): 14 reactions and 10 genes.
The model file names no subsystems; reactions are grouped by the subsystem or pathway that their identifiers have in BiGG, VMH, KEGG or MetaCyc, so a group may be only a fragment of its pathway.

1. homoserine O-succinyltransferase, EC 2.3.1.46
   L-homoserine + succinyl-CoA(5-) → coenzyme A(4-) + O-succinyl-L-homoserinate(1-)  (cytosol)
   Genes: DBMFNDLI_01278

2. L-amino acid N-acyltransferase
   acetyl-CoA(4-) + L-methionine ⇌ N-acetyl-L-methionine(1-) + coenzyme A(4-) + hydron  (cytosol)
   Genes: DBMFNDLI_05090

3. O-succinylhomoserine lyase (L-cysteine), EC 2.5.1.48
   L-cysteine zwitterion + O-succinyl-L-homoserinate(1-) → L-cystathionine + hydron + succinate(2-)  (cytosol)
   Genes: DBMFNDLI_01352

4. cystathionine b-lyase, EC 4.4.1.8
   L-cystathionine + H2O → L-homocysteine zwitterion + ammonium + pyruvate  (cytosol)
   Genes: DBMFNDLI_02331 or DBMFNDLI_03295

5. homocysteine S-methyltransferase, EC 2.1.1, 2.1.1.10
   (S)-S-adenosyl-L-methionine + L-homocysteine zwitterion → S-adenosyl-L-homocysteine zwitterion + hydron + L-methionine  (cytosol)
   Genes: GAP

6. S-adenosylhomocysteine nucleosidase, EC 3.2.2.9
   S-adenosyl-L-homocysteine zwitterion + H2O → adenine + S-(5-deoxy-D-ribos-5-yl)-L-homocysteine  (cytosol)
   Genes: DBMFNDLI_00659

7. S-ribosylhomocysteine cleavage enzyme, EC 4.4.1.21
   S-(5-deoxy-D-ribos-5-yl)-L-homocysteine → (S)-4,5-dihydroxypentane-2,3-dione + L-homocysteine zwitterion  (cytosol)
   Genes: DBMFNDLI_02769

8. autoinducer-2 kinase
   ATP(4-) + (S)-4,5-dihydroxypentane-2,3-dione → ADP(3-) + (2S)-2-hydroxy-3,4-diketopentyl phosphate(2-) + hydron  (cytosol)
   Genes: DBMFNDLI_05155

9. 4,5-dihydroxy-2,3-pentanedione cyclization (spontaneous)
   (S)-4,5-dihydroxypentane-2,3-dione → (2R,4S)-2-methyl-2,4-dihydroxydihydrofuran-3-one  (cytosol)
   Genes: none (spontaneous)

10. (2R,4S)-2-methyl-2,3,3,4-tetrahydroxytetrahydrofuran synthesis (spontaneous)
   H2O + (2R,4S)-2-methyl-2,4-dihydroxydihydrofuran-3-one → (2R,4S)-2-methyltetrahydrofuran-2,3,3,4-tetrol  (cytosol)
   Genes: none (spontaneous)

11. Homocysteine Methyltransferase, EC 2.1.1.10
   L-homocysteine zwitterion + S-methyl-L-methionine → hydron + 2 L-methionine  (cytosol)
   Genes: GAP

12. methionine adenosyltransferase, EC 2.5.1.6
   ATP(4-) + H2O + L-methionine → (S)-S-adenosyl-L-methionine + phosphate + diphosphate(3-)  (cytosol)
   Genes: DBMFNDLI_02455

13. methionine oxidation (spontaneous)
   hydrogen peroxide + L-methionine → H2O + L-methionine (S)-S-oxide  (cytosol)
   Genes: none (spontaneous)

14. methionine oxidation 2 (spontaneous)
   hydrogen peroxide + L-methionine → H2O + L-methionine (R)-S-oxide  (cytosol)
   Genes: none (spontaneous)

Genes: DBMFNDLI_01278, DBMFNDLI_02769, DBMFNDLI_02455, DBMFNDLI_00659, DBMFNDLI_02331, DBMFNDLI_03295, DBMFNDLI_01352, DBMFNDLI_05155, DBMFNDLI_05090, GAP

Subsystem: Methionine Metabolism